C_beijerinckii_13821 (DriesClose/Validation-PaRMMoSaHN): genome-scale metabolic model of an organism or community that the file does not name
File C_beijerinckii_13821_gapseq_an-draft.xml in the GitHub repository DriesClose/Validation-PaRMMoSaHN.
gapseq version: 1.4.0; Sequence DB md5sum: 954ab58 (2024-11-06, Bacteria)

The model has 2459 reactions, 2062 metabolites and 886 genes. Metabolites by compartment: cytosol 1842, extracellular space 202, periplasm 18.

Subsystems (reactions, genes):
- Reactions with no subsystem: 298, 156
- Exchange and demand reactions: 203, 0
- oleate beta-oxidation: 108, 11
- palmitate biosynthesis II (type II fatty acid synthase): 95, 13
- stearate biosynthesis II (bacteria and plants): 95, 13
- PWY-8279: 86, 13
- fatty acid salvage: 81, 7
- stearate biosynthesis IV: 81, 12
- phytol degradation: 80, 20
- serotonin degradation: 79, 17
- anteiso-branched-chain fatty acid biosynthesis: 71, 15
- odd iso-branched-chain fatty acid biosynthesis: 71, 15
- even iso-branched-chain fatty acid biosynthesis: 71, 15
- 2-methyl-branched fatty acid beta-oxidation: 70, 13
- valproate beta-oxidation: 66, 11
- sphingosine and sphingosine-1-phosphate metabolism: 63, 10
- mycolate biosynthesis: 63, 14
- platensimycin biosynthesis: 62, 9
- palmitoleate biosynthesis I (from (5Z)-dodec-5-enoate): 62, 13
- fatty acid elongation -- saturated: 61, 12
- fatty acid beta-oxidation I: 60, 6
- fatty acid beta-oxidation II (peroxisome): 60, 6
- benzoyl-CoA biosynthesis: 60, 6
- fatty acid beta-oxidation VI (peroxisome): 60, 6
- (8E,10E)-dodeca-8,10-dienol biosynthesis: 59, 9
- noradrenaline and adrenaline degradation: 58, 15
- streptorubin B biosynthesis: 58, 11
- octane oxidation: 57, 5
- fatty acid alpha-oxidation II: 57, 4
- ceramide degradation by alpha-oxidation: 57, 4
- 8-amino-7-oxononanoate biosynthesis I: 57, 11
- ceramide and sphingolipid recycling and degradation (yeast): 56, 4
- (5Z)-dodecenoate biosynthesis I: 56, 11
- gondoate biosynthesis (anaerobic): 56, 11
- oleate biosynthesis IV (anaerobic): 56, 11
- (5Z)-dodecenoate biosynthesis II: 56, 11
- tetradecanoate biosynthesis (mitochondria): 53, 13
- cis-vaccenate biosynthesis: 52, 13
- heterolactic fermentation: 51, 33
- pyrimidine deoxyribonucleotides de novo biosynthesis I: 50, 38
- suberin monomers biosynthesis: 50, 2
- pyrimidine deoxyribonucleotides de novo biosynthesis III: 48, 37
- cutin biosynthesis: 47, 1
- stearate biosynthesis I (animals and fungi): 47, 1
- sporopollenin precursors biosynthesis: 47, 1
- octanoyl-[acyl-carrier protein] biosynthesis (mitochondria, yeast): 47, 11
- L-tryptophan degradation V (side chain pathway): 46, 14
- pyrimidine deoxyribonucleotides biosynthesis from CTP: 44, 35
- adipate biosynthesis: 44, 7
- adipate degradation: 44, 7
- MUC-GLYCAN DEG: 44, 2
- glycolysis I (from glucose 6-phosphate): 43, 18
- ethanol degradation II: 43, 14
- glycolysis III (from glucose): 42, 17
- L-tryptophan degradation X (mammalian, via tryptamine): 42, 6
- dopamine degradation: 42, 5
- aromatic biogenic amine degradation (bacteria): 42, 4
- phenylacetate degradation I (aerobic): 42, 6
- benzoyl-CoA degradation I (aerobic): 42, 6
- stearate biosynthesis III (fungi): 42, 12
- putrescine degradation III: 41, 4
- cholesterol degradation to androstenedione I (cholesterol oxidase): 41, 5
- cholesterol degradation to androstenedione II (cholesterol dehydrogenase): 41, 5
- docosahexaenoate biosynthesis III (6-desaturase, mammals): 41, 3
- (4Z,7Z,10Z,13Z,16Z)-docosapentaenoate biosynthesis (6-desaturase): 41, 3
- methyl ketone biosynthesis (engineered): 41, 4
- pyruvate fermentation to hexanol (engineered): 40, 11
- 8-amino-7-oxononanoate biosynthesis IV: 40, 5
- palmitate biosynthesis I (type I fatty acid synthase): 40, 15
- glycolysis II (from fructose 6-phosphate): 39, 16
- stachyose degradation: 39, 9
- 4-hydroxybenzoate biosynthesis III (plants): 39, 6
- androstenedione degradation: 39, 6
- oleate biosynthesis I (plants): 39, 3
- UTP and CTP dephosphorylation I: 38, 30
- BIFIDOSHUNT2: 38, 29
- androstenedione degradation II (anaerobic): 38, 5
- pyrimidine deoxyribonucleotides de novo biosynthesis II: 37, 10
- Bifidobacterium shunt: 37, 29
- glycolysis IV (plant cytosol): 37, 20
- pyruvate fermentation to isobutanol (engineered): 36, 21
- pyrimidine deoxyribonucleotides de novo biosynthesis IV: 36, 35
- fatty acid biosynthesis initiation (type I): 35, 15
- phenylethanol biosynthesis: 35, 12
- salidroside biosynthesis: 35, 12
- capsaicin biosynthesis: 35, 2
- Spodoptera littoralis pheromone biosynthesis: 35, 5
- long chain fatty acid ester synthesis (engineered): 34, 7
- 3-hydroxypropanoate/4-hydroxybutanate cycle: 34, 19
- pyruvate fermentation to butanol I: 34, 22
- 6-gingerol analog biosynthesis (engineered): 34, 1
- mitochondrial NADPH production (yeast): 33, 12
- L-glutamate degradation V (via hydroxyglutarate): 33, 18
- formaldehyde assimilation II (assimilatory RuMP Cycle): 33, 20
- long-chain fatty acid activation: 33, 1
- wax esters biosynthesis II: 33, 1
- gamma-linolenate biosynthesis II (animals): 33, 1
- linoleate biosynthesis II (animals): 33, 1
- phosphatidylcholine acyl editing: 33, 1
- alkane biosynthesis II: 33, 1
- icosapentaenoate biosynthesis II (6-desaturase, mammals): 33, 1
- icosapentaenoate biosynthesis III (8-desaturase, mammals): 33, 1
- dZTP biosynthesis: 31, 7
- L-isoleucine degradation I: 31, 10
- ethanol degradation IV: 30, 4
- tunicamycin biosynthesis: 30, 5
- adenosine nucleotides degradation I: 30, 10
- pyruvate fermentation to butanoate: 30, 21
- (R)- and (S)-3-hydroxybutanoate biosynthesis (engineered): 30, 8
- melibiose degradation: 30, 1
- pyridine nucleotide cycling (plants): 29, 10
- inosine 5'-phosphate degradation: 29, 13
- guanosine nucleotides degradation II: 29, 10
- adenosine nucleotides degradation II: 29, 12
- pyruvate fermentation to butanol II (engineered): 29, 8
- L-phenylalanine degradation IV (mammalian, via side chain): 29, 8
- detoxification of reactive carbonyls in chloroplasts: 29, 6
- 4-oxopentanoate degradation: 29, 8
- guanosine nucleotides degradation I: 28, 8
- guanosine nucleotides degradation III: 28, 13
- reductive TCA cycle I: 28, 19
- TCA cycle VII (acetate-producers): 28, 15
- TCA cycle I (prokaryotic): 28, 13
- 1,3-propanediol biosynthesis (engineered): 28, 9
- propanoate fermentation to 2-methylbutanoate: 28, 11
- L-arabinose degradation II: 28, 9
- partial TCA cycle (obligate autotrophs): 27, 12
- TCA cycle VI (Helicobacter): 27, 14
- D-arabinose degradation V: 27, 7
- ethanol degradation III: 26, 3
- 2-methylpropene degradation: 26, 6
- TCA cycle IV (2-oxoglutarate decarboxylase): 26, 20
- formaldehyde assimilation III (dihydroxyacetone cycle): 26, 23
- methylglyoxal degradation III: 26, 6
- D-galactose degradation IV: 26, 6
- glutaryl-CoA degradation: 25, 10
- TCA cycle V (2-oxoglutarate synthase): 25, 15
- 3-methylbutanol biosynthesis (engineered): 25, 18
- PWY-8427: 25, 4
- petroselinate biosynthesis: 25, 11
- glycogen degradation I: 24, 12
- Rubisco shunt: 24, 20
- histamine degradation: 24, 4
- hypotaurine degradation: 24, 6
- methylaspartate cycle: 24, 13
- gluconeogenesis III: 24, 14
- homocysteine and cysteine interconversion: 24, 8
- L-isoleucine biosynthesis I (from threonine): 23, 14
- PWY-8404: 23, 11
- fatty acid alpha-oxidation I (plants): 23, 3
- alkane oxidation: 23, 3
- limonene degradation IV (anaerobic): 23, 3
- butanol and isobutanol biosynthesis (engineered): 22, 18
- gluconeogenesis I: 22, 16
- Entner-Doudoroff pathway III (semi-phosphorylative): 22, 9
- pyrimidine ribonucleosides salvage I: 22, 1
- Calvin-Benson-Bassham cycle: 22, 17
- sitosterol degradation to androstenedione: 22, 2
- bacterial bioluminescence: 22, 3
- unsaturated, even numbered fatty acid beta-oxidation: 22, 1
- L-isoleucine biosynthesis III: 21, 11
- L-valine biosynthesis: 21, 11
- adenosine deoxyribonucleotides de novo biosynthesis II: 21, 4
- guanosine deoxyribonucleotides de novo biosynthesis II: 21, 4
- glycolysis V (Pyrococcus): 21, 11
- methyl tert-butyl ether degradation: 21, 5
- glycogen degradation II: 21, 8
- reductive TCA cycle II: 21, 20
- FOLATE-SYN-GS1: 21, 9
- L-valine degradation II: 21, 12
- L-leucine degradation III: 21, 12
- L-isoleucine degradation II: 21, 12
- L-valine degradation I: 21, 14
- thyroid hormone metabolism II (via conjugation and/or degradation): 21, 2
- melatonin degradation I: 21, 2
- NAD(P)/NADPH interconversion: 20, 9
- adenine and adenosine salvage III: 20, 9
- Entner-Doudoroff pathway II (non-phosphorylative): 20, 9
- acetylene degradation: 20, 15
- sucrose biosynthesis II: 20, 12
- L-tyrosine degradation III: 20, 14
- L-phenylalanine degradation III: 20, 14
- pyruvate fermentation to ethanol III: 20, 15
- (S)-propane-1,2-diol degradation: 20, 16
- L-methionine biosynthesis I: 20, 7
- jasmonic acid biosynthesis: 20, 3
- saponin biosynthesis II: 20, 1
- heme degradation I: 20, 1
- nicotine degradation IV: 20, 1
- nicotine degradation V: 20, 1
- tRNA charging: 20, 26
- L-isoleucine biosynthesis IV: 19, 14
- NAD/NADP-NADH/NADPH cytosolic interconversion (yeast): 19, 5
- guanosine ribonucleotides de novo biosynthesis: 19, 5
- guanine and guanosine salvage II: 19, 5
- L-glutamine biosynthesis III: 19, 6
- pyruvate fermentation to ethanol I: 19, 14
- ethanolamine utilization: 19, 13
- L-methionine biosynthesis II (plants): 19, 7
- ethylbenzene degradation (anaerobic): 19, 2
- 4-ethylphenol degradation (anaerobic): 19, 2
- fatty acid beta-oxidation (peroxisome, yeast): 19, 2
- 10-cis-heptadecenoyl-CoA degradation (yeast): 19, 2
- 10-trans-heptadecenoyl-CoA degradation (reductase-dependent, yeast): 19, 2
- 10-trans-heptadecenoyl-CoA degradation (MFE-dependent, yeast): 19, 2
- 9-cis, 11-trans-octadecadienoyl-CoA degradation (isomerase-dependent, yeast): 19, 2
- phenylethylamine degradation I: 19, 4
- TYR-DEG-4HPAC: 19, 4
- aerobic respiration I (cytochrome c): 19, 14
- aerobic respiration III (alternative oxidase pathway): 19, 14
- L-methionine degradation III: 18, 17
- pyruvate fermentation to ethanol II: 18, 17
- guanine and guanosine salvage: 18, 8
- anaerobic energy metabolism (invertebrates, cytosol): 18, 9
- TCA cycle II (plants and fungi): 18, 13
- TCA cycle III (animals): 18, 13
- pentose phosphate pathway (non-oxidative branch) II: 18, 14
- L-tryptophan degradation VI (via tryptamine): 18, 1
- melatonin degradation II: 18, 1
- NAD salvage pathway III (to nicotinamide riboside): 17, 5
- UTP and CTP de novo biosynthesis: 17, 4
- guanosine deoxyribonucleotides de novo biosynthesis I: 17, 3
- adenosine deoxyribonucleotides de novo biosynthesis: 17, 3
- ethanol degradation I: 17, 11
- acetaldehyde biosynthesis I: 17, 11
- phosphatidylethanolamine biosynthesis I: 17, 1
- L-isoleucine biosynthesis II: 16, 14
- cellulose degradation II (fungi): 16, 15
- firefly bioluminescence: 16, 15
- EXC-STARCH-N27: 16, 34
- ppGpp biosynthesis: 16, 3
- purine deoxyribonucleosides salvage: 16, 4
- TCA cycle VIII (Chlamydia): 16, 14
- L-phenylalanine degradation VI (Stickland reaction): 16, 8
- purine ribonucleosides degradation: 16, 7
- PWY-8440: 16, 10
- alpha-tomatine degradation: 15, 14
- linamarin degradation: 15, 14
- coumarin biosynthesis (via 2-coumarate): 15, 14
- lotaustralin degradation: 15, 14
- linustatin bioactivation: 15, 14
- neolinustatin bioactivation: 15, 14
- pyrimidine deoxyribonucleotides dephosphorylation: 15, 4
- pyrimidine deoxyribonucleotide phosphorylation: 15, 4
- adenine and adenosine salvage I: 15, 8
- (S)-lactate fermentation to propanoate, acetate and hydrogen: 15, 22
- purine nucleobases degradation II (anaerobic): 15, 19
- type I lipoteichoic acid biosynthesis (S. aureus): 15, 3
- seleno-amino acid biosynthesis (plants): 15, 10
- L-tyrosine degradation V (Stickland reaction): 15, 8
- PWY-8017-2: 15, 8
- starch biosynthesis: 15, 8
- folate transformations II: 15, 9
- phenylpropanoid biosynthesis: 15, 8
- CMP phosphorylation: 14, 3
- ethylmalonyl-CoA pathway: 14, 8
- PWY-8425: 14, 8
- PEPTIDOGLYCANSYN-PWY2: 14, 13
- L-lysine biosynthesis IV: 14, 9
- D-galactose degradation I (Leloir pathway): 14, 8
- incomplete reductive TCA cycle: 14, 17
- 4-hydroxybenzoate biosynthesis I (eukaryotes): 14, 7
- beta-alanine biosynthesis II: 14, 7
- N10-formyl-tetrahydrofolate biosynthesis: 14, 8
- xyloglucan degradation II (exoglucanase): 14, 1
- oleate biosynthesis II (animals and fungi): 14, 0
- phosphatidate metabolism, as a signaling molecule: 14, 1
- starch degradation I: 13, 7
- C4 photosynthetic carbon assimilation cycle, PEPCK type: 13, 11
- sucrose degradation II (sucrose synthase): 13, 8
- glucose and glucose-1-phosphate degradation: 13, 3
- UDP-N-acetyl-D-galactosamine biosynthesis II: 13, 10
- tropane alkaloids biosynthesis: 13, 7
- sucrose degradation IV (sucrose phosphorylase): 13, 7
- pentose phosphate pathway (non-oxidative branch): 13, 15
- LNT-DEGRADATION: 13, 7
- methylerythritol phosphate pathway I: 13, 8
- methylerythritol phosphate pathway II: 13, 8
- xanthine and xanthosine salvage: 13, 8
- adenine and adenosine salvage V: 13, 5
- purine deoxyribonucleosides degradation II: 13, 5
- purine deoxyribonucleosides degradation I: 13, 5
- nucleoside and nucleotide degradation (archaea): 13, 5
- NADH to cytochrome bd oxidase electron transfer I: 13, 8
- NADH to cytochrome bo oxidase electron transfer I: 13, 8
- Fe(II) oxidation: 13, 8
- UTP and CTP dephosphorylation II: 12, 29
- C4 photosynthetic carbon assimilation cycle, NAD-ME type: 12, 11
- L-lysine biosynthesis V: 12, 8
- sucrose degradation III (sucrose invertase): 12, 9
- UDP-N-acetyl-D-glucosamine biosynthesis II: 12, 7
- muropeptide degradation: 12, 2
- glutathione degradation (DUG pathway-yeast): 12, 2
- starch degradation V: 12, 7
- salinosporamide A biosynthesis: 12, 5
- fluoroacetate and fluorothreonine biosynthesis: 12, 7
- pyrimidine deoxyribonucleosides degradation: 12, 5
- BAI-PWY: 12, 6
- fatty acid biosynthesis initiation I: 12, 10
- NAD salvage pathway I (PNC VI cycle): 11, 8
- NAD phosphorylation and dephosphorylation: 11, 2
- gallate degradation III (anaerobic): 11, 14
- polyhydroxybutanoate biosynthesis: 11, 7
- coenzyme B biosynthesis: 11, 5
- formaldehyde assimilation I (serine pathway): 11, 9
- UMP biosynthesis II: 11, 8
- sucrose degradation V (sucrose alpha-glucosidase): 11, 8
- uracil degradation I (reductive): 11, 13
- thymine degradation: 11, 13
- D-galacturonate degradation I: 11, 10
- L-histidine biosynthesis: 11, 15
- L-leucine degradation I: 11, 8
- succinate fermentation to butanoate: 11, 15
- arsenic detoxification (mammals): 11, 4
- bile acid biosynthesis, neutral pathway: 11, 3
- flavin biosynthesis I (bacteria and plants): 10, 5
- S-adenosyl-L-methionine salvage I: 10, 4
- PWY-6151-GS: 10, 4
- adenine salvage: 10, 5
- reductive glycine pathway of autotrophic CO2 fixation: 10, 7
- L-arginine biosynthesis II (acetyl cycle): 10, 11
- UDP-N-acetylmuramoyl-pentapeptide biosynthesis II (lysine-containing): 10, 11
- UDP-N-acetylmuramoyl-pentapeptide biosynthesis I (meso-diaminopimelate containing): 10, 11
- PWY-8086-GS: 10, 17
- peptidoglycan recycling I: 10, 7
- L-cysteine biosynthesis III (from L-homocysteine): 10, 8
- 4-aminobutanoate degradation V: 10, 16
- tetrahydrofolate biosynthesis: 10, 6
- dTMP de novo biosynthesis (mitochondrial): 10, 6
- glycogen biosynthesis I (from ADP-D-Glucose): 10, 5
- dTDP-L-rhamnose biosynthesis: 10, 10
- glycogen biosynthesis III (from alpha-maltose 1-phosphate): 10, 6
- L-leucine biosynthesis: 10, 8
- pentose phosphate pathway (partial): 10, 8
- bile acid 7alpha-dehydroxylation: 10, 6
- bile acid 7beta-dehydroxylation: 10, 6
- flavin biosynthesis III (fungi): 9, 5
- poly(ribitol phosphate) wall teichoic acid biosynthesis I (B. subtilis): 9, 32
- poly(ribitol phosphate) wall teichoic acid biosynthesis II (S. aureus): 9, 32
- poly(3-O-beta-D-glucopyranosyl-N-acetylgalactosamine 1-phosphate) wall teichoic acid biosynthesis: 9, 32
- poly(glycerol phosphate) wall teichoic acid biosynthesis: 9, 32
- NAD de novo biosynthesis I (from aspartate): 9, 5
- L-citrulline biosynthesis: 9, 11
- L-proline biosynthesis I: 9, 3
- L-arginine degradation X (arginine monooxygenase pathway): 9, 2
- indole-3-acetate biosynthesis II: 9, 4
- UDP-N-acetyl-D-glucosamine biosynthesis I: 9, 5
- L-lysine biosynthesis II: 9, 12
- photorespiration II: 9, 10
- photorespiration III: 9, 8
- L-tryptophan degradation IV (via indole-3-lactate): 9, 4
- folate transformations I: 9, 5
- LWP-GS: 9, 7
- starch degradation III: 9, 6
- plasmalogen biosynthesis I (aerobic): 9, 4
- anandamide biosynthesis I: 9, 4
- L-glutamate degradation XI (reductive Stickland reaction): 9, 12
- 1,3-dimethylbenzene degradation to 3-methylbenzoate: 9, 6
- 1,4-dimethylbenzene degradation to 4-methylbenzoate: 9, 6
- 3-chlorotoluene degradation II: 9, 6
- salicin biosynthesis: 9, 6
- D-phenylglycine degradation: 9, 5
- toluene degradation to benzoate: 9, 6
- di-trans,poly-cis-undecaprenyl phosphate biosynthesis: 9, 2
- PWY66-429: 9, 8
- starch degradation II: 9, 6
- pyruvate fermentation to (R)-acetoin I: 8, 9
- pyruvate fermentation to (S)-acetoin: 8, 7
- L-proline degradation I: 8, 4
- L-arginine biosynthesis III (via N-acetyl-L-citrulline): 8, 9
- trehalose degradation V: 8, 3
- GDP-glucose biosynthesis: 8, 3
- glyoxylate cycle: 8, 2
- L-glutamate degradation II: 8, 7
- coenzyme M biosynthesis II: 8, 6
- 6-hydroxymethyl-dihydropterin diphosphate biosynthesis I: 8, 2
- L-lysine biosynthesis I: 8, 11
- L-lysine biosynthesis VI: 8, 12
- L-lysine degradation I: 8, 6
- L-lysine degradation X: 8, 6
- PWY-8187: 8, 3
- UMP biosynthesis I: 8, 7
- UMP biosynthesis III: 8, 8
- thiamine salvage IV (yeast): 8, 4
- UDP-N-acetylmuramoyl-pentapeptide biosynthesis III (meso-diaminopimelate containing): 8, 8
- TRPSYN-PWY2: 8, 9
- chitin derivatives degradation: 8, 4
- GDP-mannose biosynthesis: 8, 5
- formaldehyde oxidation I: 8, 3
- hydrogen sulfide biosynthesis II (mammalian): 8, 8
- glucosylglycerol biosynthesis: 8, 4
- pyruvate fermentation to propanoate I: 8, 10
- 4-deoxy-L-threo-hex-4-enopyranuronate degradation: 8, 10
- PWY-8448: 8, 1
- mandelate degradation I: 8, 4
- beta-D-glucuronide and D-glucuronate degradation: 8, 6
- glucose degradation (oxidative): 8, 2
- L-ascorbate biosynthesis VI (engineered pathway): 8, 2
- pyrimidine deoxyribonucleosides salvage: 8, 2
- iso-bile acids biosynthesis I: 8, 3
- bile acids 3-O-epimerization: 8, 3
- pyruvate fermentation to (R)-acetoin II: 7, 6
- flavin biosynthesis II (archaea): 7, 5
- NAD salvage pathway II (PNC IV cycle): 7, 7
- NAD salvage pathway V (PNC V cycle): 7, 4
- lactate fermentation to acetate, CO2 and hydrogen (Desulfovibrionales): 7, 12
- methylglyoxal degradation VI: 7, 12
- L-isoleucine biosynthesis V: 7, 4
- ethylene biosynthesis II (microbes): 7, 3
- D-galactose detoxification: 7, 5
- D-xylose degradation I: 7, 3
- indole-3-acetate biosynthesis III (bacteria): 7, 1
- indole-3-acetate biosynthesis IV (bacteria): 7, 1
- acrylonitrile degradation I: 7, 1
- L-aspartate degradation I: 7, 4
- L-aspartate biosynthesis: 7, 4
- L-aspartate degradation II: 7, 4
- sulfolactate degradation III: 7, 4
- (R)-cysteate degradation: 7, 4
- 6-hydroxymethyl-dihydropterin diphosphate biosynthesis IV (Plasmodium): 7, 2
- THRBIOSYN-GS: 7, 6
- photorespiration: 7, 6
- L-tryptophan biosynthesis: 7, 9
- rosmarinic acid biosynthesis I: 7, 5
- ethylene glycol biosynthesis (engineered): 7, 8
- 1,5-anhydrofructose degradation: 7, 4
- glucosinolate biosynthesis from homomethionine: 7, 5
- glucosinolate biosynthesis from phenylalanine: 7, 5
- glutathione-mediated detoxification I: 7, 5
- glucosinolate biosynthesis from tryptophan: 7, 5
- glutathione-mediated detoxification II: 7, 5
- glucosinolate biosynthesis from tyrosine: 7, 5
- felinine and 3-methyl-3-sulfanylbutan-1-ol biosynthesis: 7, 5
- S-(6-hydroxy-4-methylhexan-4-yl)-L-cysteinylglycine degradation: 7, 5
- glucosinolate biosynthesis from dihomomethionine: 7, 5
- glucosinolate biosynthesis from trihomomethionine: 7, 5
- glucosinolate biosynthesis from tetrahomomethionine: 7, 5
- glucosinolate biosynthesis from pentahomomethionine: 7, 5
- glucosinolate biosynthesis from hexahomomethionine: 7, 5
- folate polyglutamylation: 7, 3
- CDP-6-deoxy-D-gulose biosynthesis: 7, 6
- phosphatidylcholine biosynthesis I: 7, 3
- D-fructuronate degradation: 7, 12
- inosine-5'-phosphate biosynthesis I: 7, 6
- L-leucine degradation IV (Stickland reaction): 7, 3
- pectin degradation II: 7, 5
- L-arabinose degradation I: 7, 5
- acrylate degradation: 7, 3
- propanoyl-CoA degradation II: 7, 3
- capsiconiate biosynthesis: 7, 6
- 2,5-xylenol and 3,5-xylenol degradation: 7, 8
- hydrogen production VI: 7, 8
- aerobic respiration II (cytochrome c) (yeast): 7, 14
- (aminomethyl)phosphonate degradation: 6, 5
- glyphosate degradation III: 6, 5
- glycolate and glyoxylate degradation I: 6, 8
- tetrapyrrole biosynthesis I (from glutamate): 6, 6
- NAD phosphorylation and transhydrogenation: 6, 1
- PWY-8148: 6, 1
- 3-hydroxypropanoate cycle: 6, 11
- glyoxylate assimilation: 6, 11
- reductive acetyl coenzyme A pathway I (homoacetogenic bacteria): 6, 7
- NAD de novo biosynthesis IV (anaerobic): 6, 4
- NAD de novo biosynthesis III: 6, 4
- adenine and adenosine salvage II: 6, 5
- autoinducer AI-2 biosynthesis I: 6, 2
- autoinducer AI-2 biosynthesis II (Vibrio): 6, 2
- methylglyoxal degradation V: 6, 6
- glycine betaine degradation I: 6, 4
- L-lysine fermentation to acetate and butanoate: 6, 13
- pyruvate fermentation to acetone: 6, 8
- isopropanol biosynthesis (engineered): 6, 8
- L-Ndelta-acetylornithine biosynthesis: 6, 6
- L-arginine degradation I (arginase pathway): 6, 3
- UDP-alpha-D-glucose biosynthesis I: 6, 4
- drosopterin and aurodrosopterin biosynthesis: 6, 3
- L-lysine biosynthesis III: 6, 8
- D-xylose degradation IV: 6, 7
- L-cysteine biosynthesis I: 6, 9
- L-phenylalanine biosynthesis I: 6, 4
- L-phenylalanine biosynthesis III (cytosolic, plants): 6, 4
- L-lysine degradation XI (mammalian): 6, 6
- UDP-N-acetyl-D-galactosamine biosynthesis III: 6, 3
- mannitol degradation II: 6, 3
- 1,2-propanediol biosynthesis from lactate (engineered): 6, 5
- streptomycin biosynthesis: 6, 4
- 3,6-anhydro-alpha-L-galactopyranose degradation: 6, 9
- biotin-carboxyl carrier protein assembly: 6, 6
- inosine-5'-phosphate biosynthesis III: 6, 6
- IMPSYN-HIGH-HCO3: 6, 5
- lactose degradation III: 6, 1
- phosphopantothenate biosynthesis I: 6, 3
- L-arginine degradation VI (arginase 2 pathway): 6, 1
- L-proline biosynthesis III: 6, 1
- benzoate biosynthesis II (CoA-independent, non-beta-oxidative): 6, 3
- ethylene glycol degradation: 6, 8
- sorbitol biosynthesis II: 6, 2
- chorismate biosynthesis from 3-dehydroquinate: 6, 5
- FUCDEGRA-NP: 6, 10
- pyridoxal 5'-phosphate biosynthesis I: 6, 4
- choline biosynthesis III: 6, 2
- phosphatidylcholine biosynthesis II: 6, 2
- m-cresol degradation: 6, 5
- estradiol biosynthesis I (via estrone): 6, 1
- bile acids deconjugation: 6, 1
- cob(II)yrinate a,c-diamide biosynthesis II (late cobalt incorporation): 6, 3
- cob(II)yrinate a,c-diamide biosynthesis I (early cobalt insertion): 6, 4
- ISOBILE-BIOSYN: 6, 4
- adenosylcobalamin biosynthesis from adenosylcobinamide-GDP I: 6, 2
- adeninyl adenosylcobamide biosynthesis from adenosylcobinamide-GDP: 6, 2
- 2-methyladeninyl adenosylcobamide biosynthesis from adenosylcobinamide-GDP: 6, 2
- 5-methoxy-6-methylbenzimidazolyl adenosylcobamide biosynthesis from adenosylcobinamide-GDP: 6, 2
- 5-methoxybenzimidazolyl adenosylcobamide biosynthesis from adenosylcobinamide-GDP: 6, 2
- 5-methylbenzimidazolyl adenosylcobamide biosynthesis from adenosylcobinamide-GDP: 6, 2
- 5-hydroxybenzimidazolyl adenosylcobamide biosynthesis from adenosylcobinamide-GDP: 6, 2
- benzimidazolyl adenosylcobamide biosynthesis from adenosylcobinamide-GDP: 6, 2
- acyl-[acyl-carrier protein] thioesterase pathway: 6, 2
- palmitoleate biosynthesis II (plants and bacteria): 6, 2
- mycobacterial sulfolipid biosynthesis: 6, 2
- succinate to cytochrome bo oxidase electron transfer: 6, 6
- NADH to fumarate electron transfer: 6, 6
- succinate to cytochrome bd oxidase electron transfer: 6, 6
- hydrogen to fumarate electron transfer: 6, 6
- glycerol-3-phosphate to fumarate electron transfer: 6, 6
- succinate to chytochrome c oxidase via cytochrome c6: 6, 6
- succinate to cytochrome c oxidase via plastocyanin: 6, 6
- succinate to plastoquinol oxidase: 6, 6
- phosphate acquisition: 5, 1
- adenosine ribonucleotides de novo biosynthesis: 5, 4
- coenzyme A biosynthesis I (prokaryotic): 5, 3
- C4 photosynthetic carbon assimilation cycle, NADP-ME type: 5, 7
- NAD biosynthesis from 2-amino-3-carboxymuconate semialdehyde: 5, 3
- reductive monocarboxylic acid cycle: 5, 7
- chitin degradation to ethanol: 5, 3
- L-threonine degradation V: 5, 3
- glycine betaine degradation III: 5, 3
- mevalonate pathway II (archaea): 5, 4
- ketogenesis: 5, 3
- ammonia assimilation cycle III: 5, 4
- L-asparagine biosynthesis III (tRNA-dependent): 5, 7
- trehalose degradation I (low osmolarity): 5, 5
- purine nucleobases degradation I (anaerobic): 5, 11
- nicotine biosynthesis: 5, 3
- Salmonella enterica serotype O:54 O antigen biosynthesis: 5, 4
- tetrahydromonapterin biosynthesis: 5, 1
- erythro-tetrahydrobiopterin biosynthesis I: 5, 1
- preQ0 biosynthesis: 5, 1
- threo-tetrahydrobiopterin biosynthesis: 5, 1
- toxoflavin biosynthesis: 5, 2
- L-lysine degradation V: 5, 6
- L-arabinose degradation IV: 5, 7
- L-arginine biosynthesis IV (archaebacteria): 5, 6
- ARGSYN-SUCC-PWY: 5, 7
- luteolin triglucuronide degradation: 5, 3
- L-methionine salvage from L-homocysteine: 5, 3
- L-phenylalanine biosynthesis II: 5, 4
- mannitol cycle: 5, 4
- D-sorbitol degradation I: 5, 5
- PWY-8359: 5, 5
- putrescine degradation I: 5, 6
- diethylphosphate degradation: 5, 1
- glycerophosphodiester degradation: 5, 3
- Entner-Doudoroff shunt: 5, 3
- N-acetyl-D-galactosamine degradation: 5, 7
- D-galactosamine and N-acetyl-D-galactosamine degradation: 5, 7
- 5-aminoimidazole ribonucleotide biosynthesis I: 5, 5
- pyrimidine ribonucleosides salvage II: 5, 1
- inosine-5'-phosphate biosynthesis II: 5, 3
- mono-trans, poly-cis decaprenyl phosphate biosynthesis: 5, 3
- PHLOROGLUCINOL-DEG-PWY: 5, 4
- rosmarinic acid biosynthesis II: 5, 4
- 4-nitrotoluene degradation I: 5, 3
- p-cymene degradation to p-cumate: 5, 3
- (-)-dehydrodiconiferyl alcohol degradation: 5, 3
- L-threonine degradation III (to methylglyoxal): 5, 2
- L-ascorbate biosynthesis IV (animals, D-glucuronate pathway): 5, 0
- PWY-8142: 5, 0
- pyrimidine ribonucleosides degradation: 5, 2
- dTDP-D-desosamine biosynthesis: 5, 7
- dTDP-N-acetylviosamine biosynthesis: 5, 7
- dTDP-alpha-D-mycaminose biosynthesis: 5, 9
- inulin degradation: 5, 3
- allantoin degradation to ureidoglycolate II (ammonia producing): 5, 3
- pinoresinol degradation: 5, 3
- thiazole component of thiamine diphosphate biosynthesis I: 5, 9
- THIAZOLE-SYN-GS1: 5, 9
- poly-hydroxy fatty acids biosynthesis: 5, 1
- maresin biosynthesis: 5, 1
- linoleate metabolites biosynthesis: 5, 1
- arachidonate metabolites biosynthesis: 5, 1
- icosapentaenoate metabolites biosynthesis: 5, 1
- docosahexaenoate metabolites biosynthesis: 5, 1
- hydrogen production III: 5, 6
- hydrogen production VIII: 5, 6
- cyclopropane fatty acid (CFA) biosynthesis: 5, 2
- sterculate biosynthesis: 5, 2
- peptidoglycan maturation (meso-diaminopimelate containing): 5, 3
- superoxide radicals degradation: 4, 3
- PWY2: 4, 1
- urea cycle: 4, 5
- ARGDEGRAD-PWY2: 4, 3
- 4-amino-2-methyl-5-diphosphomethylpyrimidine biosynthesis II: 4, 1
- S-adenosyl-L-methionine cycle II: 4, 2
- spermidine biosynthesis I: 4, 2
- SO4ASSIM-PWY2: 4, 3
- 5'-deoxyadenosine degradation II: 4, 1
- PWY-5386-1: 4, 3
- L-rhamnose degradation II: 4, 8
- L-carnitine degradation III: 4, 6
- L-threonine degradation I: 4, 8
- methanogenesis from acetate: 4, 4
- cis-genanyl-CoA degradation: 4, 0
- isoprene biosynthesis II (engineered): 4, 3
- mevalonate pathway III (archaea): 4, 3
- mevalonate pathway IV (archaea): 4, 3
- mevalonate pathway I: 4, 3
- ammonia assimilation cycle II: 4, 2
- L-aspartate degradation II (aerobic): 4, 4
- L-aspartate degradation III (anaerobic): 4, 4
- L-ornithine biosynthesis I: 4, 5
- Escherichia coli serotype O:85/Salmonella enterica serotype O:17 O antigen biosynthesis: 4, 3
- Escherichia coli serotype O:1B/Salmonella enterica serotype O:42 O antigen biosynthesis: 4, 3
- 6-hydroxymethyl-dihydropterin diphosphate biosynthesis III (Chlamydia): 4, 2
- oxalate degradation III: 4, 3
- L-homoserine biosynthesis: 4, 4
- L-serine biosynthesis II: 4, 4
- L-cysteine biosynthesis VII (from S-sulfo-L-cysteine): 4, 2
- thiamine diphosphate biosynthesis III (Staphylococcus): 4, 1
- thiamine diphosphate biosynthesis IV (eukaryotes): 4, 1
- L-homocysteine biosynthesis: 4, 9
- seleno-amino acid detoxification and volatilization I: 4, 5
- seleno-amino acid detoxification and volatilization III: 4, 5
- L-methionine degradation II: 4, 5
- dimethyl sulfide biosynthesis from methionine: 4, 5
- L-phenylalanine degradation II (anaerobic): 4, 6
- L-tyrosine biosynthesis I: 4, 4
- 4-aminobutanoate degradation III: 4, 5
- traumatin and (Z)-3-hexen-1-yl acetate biosynthesis: 4, 4
- erythritol biosynthesis I: 4, 4
- erythritol biosynthesis II: 4, 4
- N-acetylglucosamine degradation I: 4, 2
- D-sorbitol biosynthesis I: 4, 2
- sucrose biosynthesis III: 4, 2
- pentose phosphate pathway (oxidative branch) I: 4, 1
- 2-methylcitrate cycle I: 4, 1
- 2-methylcitrate cycle II: 4, 1
- acrylate degradation II: 4, 1
- pyruvate fermentation to propanoate II (acrylate pathway): 4, 9
- anthranilate degradation II (aerobic): 4, 5
- 4-hydroxy-2(1H)-quinolone biosynthesis: 4, 5
- 2'-deoxy-alpha-D-ribose 1-phosphate degradation: 4, 5
- sedoheptulose bisphosphate bypass: 4, 2
- galactitol degradation: 4, 7
- lactose and galactose degradation I: 4, 15
- 5-aminoimidazole ribonucleotide biosynthesis II: 4, 4
- L-valine degradation III (oxidative Stickland reaction): 4, 4
- PWY-8184: 4, 4
- L-leucine degradation V (oxidative Stickland reaction): 4, 4
- all-trans-farnesol biosynthesis: 4, 2
- bisabolene biosynthesis (engineered): 4, 2
- 4-hydroxymandelate degradation: 4, 4
- 4-coumarate degradation (anaerobic): 4, 4
- D-arabinose degradation I: 4, 5
- tetrahydrofolate biosynthesis II: 4, 2
- D-galactarate degradation I: 4, 3
- L-lactaldehyde degradation (anaerobic): 4, 5
- CMP-N-acetylneuraminate biosynthesis II (bacteria): 4, 1
- L-lyxose degradation: 4, 5
- L-lysine degradation II (L-pipecolate pathway): 4, 5
- L-arginine degradation IX (arginine:pyruvate transaminase pathway): 4, 10
- dTDP-3-acetamido-3,6-dideoxy-alpha-D-glucose biosynthesis: 4, 9
- ursodeoxycholate biosynthesis (bacteria): 4, 1
- PWY-8254: 4, 1
- 4-nitrophenol degradation I: 4, 3
- 4-hydroxyacetophenone degradation: 4, 3
- coenzyme A biosynthesis III (archaea): 4, 2
- tetrahydromethanopterin biosynthesis: 4, 2
- phytosterol biosynthesis (plants): 4, 4
- phenyl adenosylcobamide biosynthesis from adenosylcobinamide-GDP: 4, 1
- 4-methylphenyl adenosylcobamide biosynthesis from adenosylcobinamide-GDP: 4, 1
- adenosylcobalamin biosynthesis from adenosylcobinamide-GDP II: 4, 1
- ubiquinol-6 biosynthesis from 4-hydroxybenzoate (eukaryotic): 4, 1
- ubiquinol-7 biosynthesis (prokaryotic): 4, 1
- ubiquinol-9 biosynthesis (prokaryotic): 4, 1
- ubiquinol-10 biosynthesis (prokaryotic): 4, 1
- ubiquinol-8 biosynthesis (eukaryotic): 4, 1
- ubiquinol-9 biosynthesis (eukaryotic): 4, 1
- ubiquinol-10 biosynthesis (eukaryotic): 4, 1
- ubiquinol-7 biosynthesis (eukaryotic): 4, 1
- ubiquinol-8 biosynthesis (prokaryotic): 4, 1
- ubiquinol-6 biosynthesis from 4-aminobenzoate (yeast): 4, 1
- thiazole component of thiamine diphosphate biosynthesis II: 4, 7
- ferulate and sinapate biosynthesis: 4, 1
- diacylglycerol biosynthesis (PUFA enrichment in oilseed): 4, 1
- ricinoleate biosynthesis: 4, 1
- anandamide biosynthesis II: 4, 1
- palmitoyl ethanolamide biosynthesis: 4, 1
- methanol oxidation to formaldehyde IV: 3, 1
- pyruvate fermentation to acetate VIII: 3, 9
- tetrapyrrole biosynthesis II (from glycine): 3, 3
- ATP biosynthesis: 3, 28
- molybdenum cofactor biosynthesis: 3, 40
- arsenate detoxification I: 3, 40
- ethylene biosynthesis III (microbes): 3, 4
- coenzyme A biosynthesis II (eukaryotic): 3, 3
- carbon tetrachloride degradation II: 3, 5
- polyphosphate metabolism: 3, 1
- NAD biosynthesis III (from nicotinamide): 3, 2